One subsystem of KBase model GCF_000940845.1, a genome-scale metabolic model of Propionibacterium freudenreichii subsp. freudenreichii: 13 reactions and 9 genes.
The model file names no subsystems; reactions are grouped by the subsystem or pathway that their identifiers have in BiGG, VMH, KEGG or MetaCyc, so a group may be only a fragment of its pathway.

1. chorismate:L-glutamine aminotransferase, EC 2.6.1.85
   L-Glutamine + Chorismate <=> L-Glutamate + ADC  (cytosol)
   Genes: (RM25_RS00685 and RM25_RS01045) or RM25_RS01045 or RM25_RS00685

2. 7,8-dihydropteroate:L-glutamate ligase (ADP-forming), EC 6.3.2.12, 6.3.2.17
   ATP + L-Glutamate + Dihydropteroate => ADP + Phosphate + H+ + Dihydrofolate  (cytosol)
   Genes: RM25_RS03910

3. Tetrahydrofolate:L-glutamate gamma-ligase (ADP-forming), EC 6.3.2.17
   ATP + L-Glutamate + Tetrahydrofolate => ADP + Phosphate + H+ + THF-L-glutamate  (cytosol)
   Genes: RM25_RS03910

4. 4-amino-4-deoxychorismate pyruvate-lyase, EC 4.1.3.38
   ADC => Pyruvate + H+ + ABEE  (cytosol)
   Genes: RM25_RS11665 and RM25_RS02600

5. 2-amino-4-hydroxy-6-hydroxymethyl-7,8-dihydropteridine-diphosphate:4-aminobenzoate 2-amino-4-hydroxydihydropteridine-6-methenyltransferase, EC 2.5.1.15
   ABEE + 2-Amino-4-hydroxy-6-hydroxymethyl-7-8-dihydropteridinediphosphate => PPi + H+ + Dihydropteroate  (cytosol)
   Genes: folP [RM25_RS09540]

6. 2-amino-4-hydroxy-6-hydroxymethyl-7,8-dihydropteridine:4-aminobenzoate 2-amino-4-hydroxydihydropteridine-6-methenyltransferase, EC 2.5.1.15
   ABEE + 6-hydroxymethyl dihydropterin <=> H2O + Dihydropteroate  (cytosol)
   Genes: folP [RM25_RS09540]

7. GTP 8,9-hydrolase, EC 3.5.4.16
   H2O + GTP => Formamidopyrimidine nucleoside triphosphate  (cytosol)
   Genes: folE [RM25_RS09550]

8. formamidopyrimidine nucleoside triphosphate amidohydrolase, EC 3.5.4.16
   H2O + Formamidopyrimidine nucleoside triphosphate <=> Formate + H+ + 2,5-Diaminopyrimidine nucleoside triphosphate  (cytosol)
   Genes: folE [RM25_RS09550]

9. 2,5-Diaminopyrimidine nucleoside triphosphate mutase, EC 3.5.4.16
   2,5-Diaminopyrimidine nucleoside triphosphate <=> 2,5-Diamino-6-(5'-triphosphoryl-3',4'-trihydroxy-2'-oxopentyl)- amino-4-oxopyrimidine  (cytosol)
   Genes: folE [RM25_RS09550]

10. 2-Amino-4-hydroxy-6-(erythro-1,2,3-trihydroxypropyl) dihydropteridine triphosphate hydrolase, EC 3.5.4.16
   2,5-Diamino-6-(5'-triphosphoryl-3',4'-trihydroxy-2'-oxopentyl)- amino-4-oxopyrimidine => H2O + 7,8-Dihydroneopterin 3'-triphosphate  (cytosol)
   Genes: folE [RM25_RS09550]

11. 2-Amino-4-hydroxy-6-(erythro-1,2,3-trihydroxypropyl) dihydropteridine triphosphate phosphohydrolase (alkaline optimum), EC 3.1.3.1
   3 H2O + 7,8-Dihydroneopterin 3'-triphosphate => 3 Phosphate + 3 H+ + Dihydroneopterin  (cytosol)

12. 2-amino-4-hydroxy-6-(D-erythro-1,2,3-trihydroxypropyl)-7,8-dihydropteridine glycolaldehyde-lyase, EC 4.1.2.25
   Dihydroneopterin <=> Glycolaldehyde + 6-hydroxymethyl dihydropterin  (cytosol)
   Genes: folB [RM25_RS09535]

13. ATP:2-amino-4-hydroxy-6-hydroxymethyl-7,8-dihydropteridine 6'-pyrophosphotransferase, EC 2.7.6.3
   ATP + 6-hydroxymethyl dihydropterin <=> AMP + H+ + 2-Amino-4-hydroxy-6-hydroxymethyl-7-8-dihydropteridinediphosphate  (cytosol)
   Genes: folK [RM25_RS09530]

Subsystem: Folate biosynthesis